Amino sugar and nucleotide sugar metabolism in Lacticaseibacillus paracasei
Subsystem of Lactobacillus paracasei strain 1316.rep2_LPAR (Tjmoutinho/Lactobacillus), a genome-scale metabolic model of Lacticaseibacillus paracasei. It holds 13 reactions and 13 genes.
The model file names no subsystems; reactions are grouped by the subsystem or pathway that their identifiers have in BiGG, VMH, KEGG or MetaCyc, so a group may be only a fragment of its pathway.

1. CDP-3,6-dideoxy-D-glucose 2-epimerase, EC 5.1.3.10
   CDPparatose ⇌ CDPtyvelose  (cytosol)
   Genes: 1597_._18_._peg_._2498

2. N-Acetyl-D-glucosamine 1-phosphate 1,6-phosphomutase, EC 5.4.2.3
   N-Acetyl-D-glucosamine 6-phosphate ⇌ N-Acetyl-D-glucosamine1-phosphate  (cytosol)
   Genes: 1597_._18_._peg_._255

3. UTP:N-acetyl-alpha-D-glucosamine-1-phosphate uridylyltransferase, EC 2.7.7.23
   UTP + N-Acetyl-D-glucosamine1-phosphate ⇌ PPi + UDP-N-acetylglucosamine  (cytosol)
   Genes: (1597_._18_._peg_._2227 and 1597_._18_._peg_._2227) or 1597_._18_._peg_._2095

4. UDP-N-acetyl-D-glucosamine 2-epimerase, EC 3.2.1.183, 5.1.3.14
   H2O + UDP-N-acetylglucosamine → UDP + N-Acetyl-D-mannosamine  (cytosol)
   Genes: 1597_._18_._peg_._2498

5. UDP-N-acetyl-D-glucosamine 4-epimerase, EC 5.1.3.2, 5.1.3.7
   UDP-N-acetylglucosamine ⇌ UDP-N-acetyl-D-galactosamine  (cytosol)
   Genes: 1597_._18_._peg_._1229 or 1597_._18_._peg_._2729

6. UDP-N-acetyl-D-glucosamine 2-epimerase, EC 5.1.3.14
   UDP-N-acetylglucosamine ⇌ UDP-N-acetyl-D-mannosamine  (cytosol)
   Genes: 1597_._18_._peg_._2498

7. Phosphoenolpyruvate:UDP-N-acetyl-D-glucosamine 1-carboxyvinyl-transferase, EC 2.5.1.7
   UDP-N-acetylglucosamine + Phosphoenolpyruvate ⇌ Phosphate + UDP-N-acetylglucosamine enolpyruvate  (cytosol)
   Genes: 1597_._18_._peg_._2212

8. UDP-N-acetylmuramate:NADP+ oxidoreductase, EC 1.1.1.158, 1.3.1.98
   NADP + UDP-MurNAc ⇌ NADPH + H+ + UDP-N-acetylglucosamine enolpyruvate  (cytosol)
   Genes: 1597_._18_._peg_._2027

9. N-Acetyl-D-glucosamine-6-phosphate amidohydrolase, EC 3.5.1.25
   H2O + N-Acetyl-D-glucosamine 6-phosphate ⇌ Acetate + D-Glucosamine phosphate  (cytosol)
   Genes: 1597_._18_._peg_._1215

10. D-glucosamine-6-phosphate aminohydrolase (ketol isomerizing), EC 3.5.99.6
   H2O + D-Glucosamine phosphate → NH3 + D-fructose-6-phosphate  (cytosol)
   Genes: 1597_._18_._peg_._1788

11. D-Glucosamine 1-phosphate 1,6-phosphomutase, EC 5.4.2.10
   D-Glucosamine1-phosphate ⇌ D-Glucosamine phosphate  (cytosol)
   Genes: 1597_._18_._peg_._2444 or 1597_._18_._peg_._435

12. Acetyl-CoA:D-glucosamine-1-phosphate N-acetyltransferase, EC 2.3.1.157
   Acetyl-CoA + D-Glucosamine1-phosphate → CoA + H+ + N-Acetyl-D-glucosamine1-phosphate  (cytosol)
   Genes: 1597_._18_._peg_._2227 and 1597_._18_._peg_._2227

13. ATP:D-galacturonate 1-phosphotransferase, EC 2.7.1.44
   ATP + D-Galacturonate ⇌ ADP + H+ + D-Galacturonate 1-phosphate  (cytosol)
   Genes: 1597_._18_._peg_._1898